A KEGG organism pathway
Organism: Haloferax volcanii wsp1 (Prokaryotes > Archaea > Methanobacteriota > Haloferax)
Genes are placed on KEGG's reference pathway by orthology. The organism may not use every step.

Reaction sequence 1:
Step 1: Nitrate <=> Nitrite. Nitrite + Acceptor + H2O <=> Nitrate + Reduced acceptor (R00798, EC 1.7.99.-). Catalysed by nitrate reductase / nitrite oxidoreductase, alpha subunit: G3A49_07920; nitrate reductase / nitrite oxidoreductase, beta subunit: G3A49_07915; assimilatory nitrate reductase catalytic subunit: G3A49_12545.
Step 2: Nitrite => Ammonia. Ammonia + 2 H2O + 6 Oxidized ferredoxin <=> Nitrite + 6 Reduced ferredoxin + 6 H+ (R00790, EC 1.7.7.1). Catalysed by ferredoxin-nitrite reductase: G3A49_12220, G3A49_12555.

Further reactions:
  Nitrite => Nitric oxide. Nitric oxide + H2O + Ferricytochrome c <=> Nitrite + Ferrocytochrome c + H+ (R00783, EC 1.7.2.1). Catalysed by nitrite reductase (NO-forming): nirK (G3A49_14130).
  Nitrite => Nitric oxide. Nitric oxide + H2O + Oxidized azurin <=> Nitrite + Reduced azurin + H+ (R00785, EC 1.7.2.1). Catalysed by nitrite reductase (NO-forming): nirK.
  Nitric oxide => Nitrous oxide. 2 Nitric oxide + 2 Ferrocytochrome c + 2 H+ <=> Nitrous oxide + 2 Ferricytochrome c + H2O (R00294, EC 1.7.2.5). Catalysed by nitric oxide reductase subunit B: G3A49_14170.
  Nitrate => Nitrite. Nitrate + Hydroquinone <=> Nitrite + Quinone + H2O (R09497, EC 1.7.5.1). Catalysed by nitrate reductase / nitrite oxidoreductase, alpha subunit: G3A49_07920; nitrate reductase / nitrite oxidoreductase, beta subunit: G3A49_07915.
  Ammonia => L-Glutamine. ATP + L-Glutamate + Ammonia <=> ADP + Orthophosphate + L-Glutamine (R00253, EC 6.3.1.2). Catalysed by glutamine synthetase: glnA (G3A49_01555).
  L-Glutamine => L-Glutamate. 2 L-Glutamate + 2 Oxidized ferredoxin <=> L-Glutamine + 2-Oxoglutarate + 2 Reduced ferredoxin + 2 H+ (R00021, EC 1.4.7.1). Catalysed by glutamate synthase (ferredoxin): gltB (G3A49_04365).
  L-Glutamate <=> Ammonia. L-Glutamate + NAD+ + H2O <=> 2-Oxoglutarate + Ammonia + NADH + H+ (R00243, EC 1.4.1.3). Catalysed by glutamate dehydrogenase (NAD(P)+): G3A49_10415, G3A49_07510, G3A49_10425.
  L-Glutamate <=> Ammonia. L-Glutamate + NADP+ + H2O <=> 2-Oxoglutarate + Ammonia + NADPH + H+ (R00248, EC 1.4.1.3). Catalysed by glutamate dehydrogenase (NAD(P)+): G3A49_10415, G3A49_07510, G3A49_10425.
  CO2 => HCO3-. HCO3- + H+ <=> CO2 + H2O (R10092, EC 4.2.1.1). Catalysed by carbonic anhydrase: G3A49_04735.

Other genes on the map:
  G3A49_11655: NarK/NasA family nitrate transporter [K02575]

The pathway described above: Nitrogen metabolism - Haloferax volcanii wsp1
KEGG pathway hale00910
Class: Metabolism > Energy metabolism

The biological process of the nitrogen cycle is a complex interplay among different microorganisms catalyzing different reactions, where nitrogen is found in various oxidation states ranging from +5 in nitrate to -3 in ammonia. The core nitrogen cycle involves four reduction pathways and two oxidation pathways. Nitrogen fixation is the process of reducing atmospheric molecular nitrogen to ammonia, a biologically useful reduced form incorporated into amino acids and other vital compounds. The ability of fixing atmospheric nitrogen by the nitrogenase enzyme complex is present in restricted prokaryotes (diazotrophs). The other reduction pathways are assimilatory nitrate reduction and dissimilatory nitrate reduction both for conversion to ammonia, and denitrification. Denitrification is a respiration in which nitrate or nitrite is reduced as a terminal electron acceptor under low oxygen or anoxic conditions, producing gaseous nitrogen compounds (N2, NO and N2O) to the atmosphere. The two oxidation pathways are nitrification and anaerobic ammonium oxidation (anammox). Nitrification is the oxidation of ammonia (NH3) with oxygen into nitrite followed by the oxidation of nitrite into nitrate. The first step is performed by ammonia-oxidizing microorganisms (e.g., Nitrosomonas and Nitrosococcus) and the second step by nitrite-oxidizing microorganisms (e.g., Nitrobacter). Anammox is a biochemical process of oxidizing ammonium (NH4+) into dinitrogen gas (N2) using nitrite as an electron acceptor. It occurs in the anammoxosome, a membrane bound compartment inside the cytoplasm, of anammox bacteria (e.g., Planctomycetes).

Modules complete in this genome:
  Assimilatory nitrate reduction, nitrate => ammonia (M00531)
